One subsystem of filtered-Reactions.tbl (DriesClose/Validation-PaRMMoSaHN), a genome-scale metabolic model of an organism or community that the file does not name: 20 reactions and 10 genes.

- 2-Phospho-D-glycerate ⇌ H2O + Phosphoenolpyruvate in the cytosol. 2-phospho-D-glycerate hydro-lyase (phosphoenolpyruvate-forming) (EC 4.2.1.11), encoded by HFBJIN_03275 or HFBJIN_14035.
- H+ + ADP + Phosphoenolpyruvate → Pyruvate + ATP in the cytosol. ATP:pyruvate 2-O-phosphotransferase (EC 2.7.1.40), encoded by HFBJIN_02740 or HFBJIN_24670.
- H+ + Phosphoenolpyruvate + GDP → Pyruvate + GTP in the cytosol. GTP:pyruvate 2-O-phosphotransferase (EC 2.7.1.40), encoded by HFBJIN_02740 or HFBJIN_24670.
- H+ + Phosphoenolpyruvate + CDP → Pyruvate + CTP in the cytosol. CTP:pyruvate 2-O-phosphotransferase (EC 2.7.1.40), encoded by HFBJIN_02740 or HFBJIN_24670.
- H+ + UDP + Phosphoenolpyruvate → Pyruvate + UTP in the cytosol. UTP:pyruvate 2-O-phosphotransferase (EC 2.7.1.40), encoded by HFBJIN_02740 or HFBJIN_24670.
- H+ + Phosphoenolpyruvate + IDP → Pyruvate + ITP in the cytosol. ITP:pyruvate 2-O-phosphotransferase (EC 2.7.1.40), encoded by HFBJIN_02740 or HFBJIN_24670.
- H+ + Phosphoenolpyruvate + dADP → Pyruvate + dATP in the cytosol. dATP:pyruvate 2-O-phosphotransferase (EC 2.7.1.40), encoded by HFBJIN_02740 or HFBJIN_24670.
- H+ + Phosphoenolpyruvate + dGDP → Pyruvate + dGTP in the cytosol. dGTP:pyruvate 2-O-phosphotransferase (EC 2.7.1.40), encoded by HFBJIN_02740 or HFBJIN_24670.
- H+ + Phosphoenolpyruvate + NDP → Pyruvate + NTP in the cytosol. NTP:pyruvate O2-phosphotransferase (EC 2.7.1.40), encoded by HFBJIN_02740 or HFBJIN_24670.
- D-glucose-6-phosphate ⇌ D-fructose-6-phosphate in the cytosol. D-glucose-6-phosphate aldose-ketose-isomerase (EC 5.3.1.9), encoded by HFBJIN_01820.
- beta-D-Glucose 6-phosphate ⇌ D-fructose-6-phosphate in the cytosol. beta-D-Glucose 6-phosphate ketol-isomerase (EC 5.3.1.9), encoded by HFBJIN_01820.
- D-fructose-1,6-bisphosphate ⇌ Glycerone-phosphate + Glyceraldehyde3-phosphate in the cytosol. D-fructose-1,6-bisphosphate D-glyceraldehyde-3-phosphate-lyase (glycerone-phosphate-forming) (EC 4.1.2.13, 4.1.2.7), encoded by HFBJIN_09820 or HFBJIN_15810.
- Glyceraldehyde3-phosphate ⇌ Glycerone-phosphate in the cytosol. D-glyceraldehyde-3-phosphate aldose-ketose-isomerase (EC 5.3.1.1), encoded by HFBJIN_03260.
- Sedoheptulose 1,7-bisphosphate ⇌ Glycerone-phosphate + D-Erythrose4-phosphate in the cytosol. Sedoheptulose 1,7-bisphosphate D-glyceraldehyde-3-phosphate-lyase (EC 4.1.2.13, 4.1.2.7), encoded by HFBJIN_09820 or HFBJIN_15810.
- D-fructose-1-phosphate ⇌ Glycerone-phosphate + D-Glyceraldehyde in the cytosol. D-Fructose 1-phosphate D-glyceraldehyde-3-phosphate-lyase (EC 4.1.2.13, 4.1.2.7), encoded by HFBJIN_09820 or HFBJIN_15810.
- 1,6-di-O-phosphonato-beta-D-fructofuranose ⇌ Glycerone-phosphate + Glyceraldehyde3-phosphate in the cytosol. beta-D-fructose-1,6-bisphosphate D-glyceraldehyde-3-phosphate-lyase (glycerone-phosphate-forming) (EC 4.1.2.13, 4.1.2.7), encoded by HFBJIN_09820 or HFBJIN_15810.
- 2-Phospho-D-glycerate ⇌ 3-Phosphoglycerate in the cytosol. 2-Phospho-D-glycerate 2,3-phosphomutase (EC 5.4.2.12), encoded by HFBJIN_03265 or HFBJIN_09090.
- D-glucose-6-phosphate ⇌ beta-D-Glucose 6-phosphate in the cytosol. alpha-D-Glucose 6-phosphate ketol-isomerase (EC 5.3.1.9), encoded by HFBJIN_01820.
- 3-Phospho-D-erythronate ⇌ H2O + Phosphoenol-4-deoxy-3-tetrulosonate in the cytosol. 3-Phospho-D-erythronate hydro-lyase (EC 4.2.1.11), encoded by HFBJIN_03275 or HFBJIN_14035.
- 6-O-phosphonato-alpha-D-glucopyranose ⇌ 6-O-phosphonato-beta-D-fructofuranose in the cytosol. alpha-D-Glucose 6-phosphate ketol-isomerase (EC 5.3.1.9), encoded by HFBJIN_01820.

Subsystem: glycolysis V (Pyrococcus)